One subsystem of EMBL GEMs Capnocytophaga granulosa ATCC 51502, a genome-scale metabolic model of Capnocytophaga granulosa ATCC 51502: 16 reactions and 4 genes.
The model file names no subsystems; reactions are grouped by the subsystem or pathway that their identifiers have in BiGG, VMH, KEGG or MetaCyc, so a group may be only a fragment of its pathway.

- L-Lysine + O2 -> CO2 + H+ + H2O + 5-Aminopentanamide in the cytosol. Lysine oxygenase (EC 1.13.12.2), no gene assigned.
- H2O + 5-Aminopentanamide -> 5-Aminopentanoate + Ammonia in the cytosol. APENTAMAH (EC 3.5.1.30), no gene assigned.
- 2-Oxoglutarate + 5-Aminopentanoate <-> L-Glutamate + 5-Oxopentanoate in the cytosol. 5-aminopentanoate:2-oxoglutarate aminotransferase (EC 2.6.1.48), no gene assigned.
- L-Glutamate + 2 Oxoadipate <-> 2-Oxoglutarate + L 2 Aminoadipate in the cytosol. 2 aminoadipate transaminase (EC 2.6.1.39), no gene assigned.
- H2O + NAD+ + 5-Oxopentanoate -> 2 H+ + NADH + Glutarate in the cytosol. Glutarate-semialdehyde:NAD+ oxidoreductase (EC 1.2.1.20), encoded by DY242_RS10900 [WP_016419347_1].
- ATP + CoA + Glutarate -> ADP + Phosphate + Glutaryl-CoA in the cytosol. Glutaryl-CoA synthetase (EC 6.2.1.6), encoded by sucD [WP_016419527_1].
- FAD + H+ + Glutaryl-CoA -> Crotonoyl-CoA + CO2 + FADH2 in the cytosol. Glutaryl-CoA dehydrogenase (citosol) (EC 1.3.99.7), no gene assigned.
- L-Lysine <-> D-Lysine in the cytosol. Lysine racemase (EC 5.1.1.9), no gene assigned.
- Pyruvate + D-Lysine <-> D-Alanine + 6-Amino-2-oxohexanoate in the cytosol. D Lysinepyruvate aminotransferase, no gene assigned.
- 6-Amino-2-oxohexanoate <-> H2O + Delta1-Piperideine-2-carboxylate in the cytosol. PPD2CSPp spontaneous cyclization reaction, no gene assigned.
- H+ + NADPH + Delta1-Piperideine-2-carboxylate -> NADP+ + L-Pipecolate in the cytosol. L PipecolateNADP 2 oxidoreductase (EC 1.5.1.21), no gene assigned.
- O2 + L-Pipecolate -> H+ + Hydrogen peroxide + 2,3,4,5-Tetrahydropyridine-2-carboxylate in the cytosol. L Pipecolateoxygen 1 6 oxidoreductase (EC 1.5.3.7), no gene assigned.
- H+ + H2O + 2,3,4,5-Tetrahydropyridine-2-carboxylate <-> L 2 Aminoadipate 6 semialdehyde in the cytosol. AAPSAS (EC 1.2.1.31, 1.4.1.18), no gene assigned.
- H2O + NAD+ + L 2 Aminoadipate 6 semialdehyde -> 2 H+ + NADH + L 2 Aminoadipate in the cytosol. L-aminoadipate-semialdehyde dehydrogenase (NADH) (EC 1.2.1.31), no gene assigned.
- H+ + 2 Oxoadipate + Lipoamide -> CO2 + S-Glutaryldihydrolipoamide in the cytosol. 2 Oxoadipatelipoamde 2 oxidoreductase decarboxylating and acceptor succinylating (EC 1.2.4.2), encoded by odhB [WP_016419550_1].
- CoA + S-Glutaryldihydrolipoamide -> Dihydrolipoamide + Glutaryl-CoA in the cytosol. Glutaryl CoAdihydrolipoamide S succinyltransferase (EC 2.3.1.61), encoded by DY242_RS11700 [WP_016419212_1].

Subsystem: Lysine metabolism